One subsystem of Bacteroides_plebeius_DSM_17135_SEED_model (LuisSoares/MMinte), a genome-scale metabolic model of Phocaeicola plebeius DSM 17135: 13 reactions and 12 genes.
The model file names no subsystems; reactions are grouped by the subsystem or pathway that their identifiers have in BiGG, VMH, KEGG or MetaCyc, so a group may be only a fragment of its pathway.

1. chorismate:L-glutamine aminotransferase, EC 2.6.1.85
   L-Glutamine + Chorismate <-> L-Glutamate + ADC  (cytosol_0)
   Genes: fig|484018.6.peg.3022 or fig|484018.6.peg.3022 or fig|484018.6.peg.3134

2. 7,8-dihydropteroate:L-glutamate ligase (ADP-forming), EC 6.3.2.12, 6.3.2.17
   ATP + L-Glutamate + Dihydropteroate -> ADP + Phosphate + H+ + Dihydrofolate  (cytosol_0)
   Genes: fig|484018.6.peg.2012 and fig|484018.6.peg.2012

3. Tetrahydrofolate:L-glutamate gamma-ligase (ADP-forming), EC 6.3.2.17
   ATP + L-Glutamate + Tetrahydrofolate -> ADP + Phosphate + H+ + THF-L-glutamate  (cytosol_0)
   Genes: fig|484018.6.peg.2012 and fig|484018.6.peg.2012

4. 4-amino-4-deoxychorismate pyruvate-lyase, EC 4.1.3.38
   ADC -> Pyruvate + H+ + ABEE  (cytosol_0)
   Genes: fig|484018.6.peg.3135

5. 2 amino 4 hydroxy 6 hydroxymethyl 7 8 dihydropteridine diphosphate 4 aminobenzoate 2 amino 4 hydroxydihydropteridine 6 methenyltransferase, EC 2.5.1.15
   ABEE + 2-Amino-4-hydroxy-6-hydroxymethyl-7-8-dihydropteridinediphosphate -> PPi + H+ + Dihydropteroate  (cytosol_0)
   Genes: fig|484018.6.peg.198

6. 2 amino 4 hydroxy 6 hydroxymethyl 7 8 dihydropteridine 4 aminobenzoate 2 amino 4 hydroxydihydropteridine 6 methenyltransferase, EC 2.5.1.15
   ABEE + 6-hydroxymethyl dihydropterin <-> H2O + Dihydropteroate  (cytosol_0)
   Genes: fig|484018.6.peg.198

7. GTP 8 9 hydrolase, EC 3.5.4.16
   H2O + GTP -> Formamidopyrimidine nucleoside triphosphate  (cytosol_0)
   Genes: fig|484018.6.peg.184 or fig|484018.6.peg.3485

8. formamidopyrimidine nucleoside triphosphate amidohydrolase, EC 3.5.4.16
   H2O + Formamidopyrimidine nucleoside triphosphate <-> Formate + H+ + 2,5-Diaminopyrimidine nucleoside triphosphate  (cytosol_0)
   Genes: fig|484018.6.peg.184 or fig|484018.6.peg.3485

9. 2 5 Diaminopyrimidine nucleoside triphosphate mutase, EC 3.5.4.16
   2,5-Diaminopyrimidine nucleoside triphosphate <-> 2,5-Diamino-6-(5'-triphosphoryl-3',4'-trihydroxy-2'-oxopentyl)- amino-4-oxopyrimidine  (cytosol_0)
   Genes: fig|484018.6.peg.184 or fig|484018.6.peg.3485

10. 2 Amino 4 hydroxy 6 erythro 1 2 3 trihydroxypropyl dihydropteridine triphosphate hydrolase, EC 3.5.4.16
   2,5-Diamino-6-(5'-triphosphoryl-3',4'-trihydroxy-2'-oxopentyl)- amino-4-oxopyrimidine -> H2O + 7,8-Dihydroneopterin 3'-triphosphate  (cytosol_0)
   Genes: fig|484018.6.peg.184 or fig|484018.6.peg.3485

11. 2 Amino 4 hydroxy 6 erythro 1 2 3 trihydroxypropyl dihydropteridine triphosphate phosphohydrolase alkaline optimum, EC 3.1.3.1
   3 H2O + 7,8-Dihydroneopterin 3'-triphosphate -> 3 Phosphate + 3 H+ + Dihydroneopterin  (cytosol_0)
   Genes: fig|484018.6.peg.1191 or fig|484018.6.peg.1957

12. 2 amino 4 hydroxy 6 D erythro 1 2 3 trihydroxypropyl 7 8 dihydropteridine glycolaldehyde lyase, EC 4.1.2.25
   Dihydroneopterin <-> Glycolaldehyde + 6-hydroxymethyl dihydropterin  (cytosol_0)
   Genes: fig|484018.6.peg.1736

13. ATP 2 amino 4 hydroxy 6 hydroxymethyl 7 8 dihydropteridine 6 pyrophosphotransferase, EC 2.7.6.3
   ATP + 6-hydroxymethyl dihydropterin <-> AMP + H+ + 2-Amino-4-hydroxy-6-hydroxymethyl-7-8-dihydropteridinediphosphate  (cytosol_0)
   Genes: fig|484018.6.peg.1000 or fig|484018.6.peg.250

Subsystem: Folate biosynthesis